Organism: Rattus norvegicus
Category: Metabolic

Summary:
A triglyceride (TG, triacylglycerol, TAG, or triacylglyceride) is an ester derived from glycerol and three fatty acids. Triglycerides are the main constituents of body fat in humans and other animals, as well as vegetable fat. They are also present in the blood to enable the bidirectional transference of adipose fat and blood glucose from the liver, and are a major component of human skin oils (Wikipedia). De novo biosynthesis of triglycerides is also known as the phosphatidic acid pathway, and it is mainly associated with the liver and adipose tissue. All membrane-localized enzymes are coloured dark green in the image. First, dihydroxyacetone phosphate (or glycerone phosphate) from glycolysis is used by the cytosolic enzyme glycerol-3-phosphate dehydrogenase [NAD(+)] to synthesize sn-glycerol 3-phosphate. Second, the mitochondrial outer membrane enzyme glycerol-3-phosphate acyltransferase esterifies an acyl-group to the sn-1 position of sn-glycerol 3-phosphate to form 1-acyl-sn-glycerol 3-phosphate (lysophosphatidic acid or LPA). The next three steps are localized to the endoplasmic reticulum membrane. The enzyme 1-acyl-sn-glycerol-3-phosphate acyltransferase converts LPA into phosphatidic acid (1,2-diacyl-sn-glycerol 3-phosphate) by esterifying an acyl-group to the sn-2 position of the glycerol backbone. Next, magnesium-dependent phosphatidate phosphatase catalyzes the conversion of phosphatidic acid into diacylglycerol. Last, the enzyme diacylglycerol O-acyltransferase synthesizes triacylglycerol from diacylglycerol and a fatty acyl-CoA.

Steps:
1. NADH + Dihydroxyacetone phosphate + Hydrogen Ion => NAD + Glycerol 3-phosphate; enzyme: Glycerol-3-phosphate dehydrogenase [NAD(+)], cytoplasmic (Gpd1l)
2. Isoeicosanoyl-CoA + Glycerol 3-phosphate => Coenzyme A + LPA(i-20:0/0:0); enzyme: Glycerol-3-phosphate acyltransferase 2, mitochondrial (Gpat2)
3. Transport: LPA(i-20:0/0:0) [Mitochondrial Outer Membrane] => LPA(i-20:0/0:0) [Endoplasmic Reticulum Membrane]
4. Heptadecanoyl-CoA + LPA(i-20:0/0:0) => Coenzyme A + PA(i-20:0/17:0); enzyme: 1-acylglycerol-3-phosphate O-acyltransferase 1
5. Water + PA(i-20:0/17:0) => DG(i-20:0/17:0/0:0) + Phosphate; enzyme: Lipin 2
6. Heptadecanoyl-CoA + DG(i-20:0/17:0/0:0) => Coenzyme A + TG(i-20:0/17:0/17:0); enzyme: Diacylglycerol O-acyltransferase (Dgat1)

Linked pathways:
Glycolysis via Dihydroxyacetone phosphate

Proteins:
Glycerol-3-phosphate dehydrogenase [NAD(+)] (Gpd1l, D3ZAP9); Glycerol-3-phosphate acyltransferase 2, mitochondrial (Gpat2, D3ZI76); 1-acylglycerol-3-phosphate O-acyltransferase 1; Lipin 2; Diacylglycerol O-acyltransferase 1 (Dgat1, Q9ERM3)

Metabolites:
Coenzyme A; DG(i-20:0/17:0/0:0); Dihydroxyacetone phosphate; Glycerol 3-phosphate; Heptadecanoyl-CoA; Hydrogen Ion; Isoeicosanoyl-CoA; LPA(i-20:0/0:0); NAD; NADH; PA(i-20:0/17:0); Phosphate; TG(i-20:0/17:0/17:0); Water

Pathway: De Novo Triacylglycerol Biosynthesis TG(i-20:0/17:0/17:0) (SMP0107402, PW108443)